981333.9 (emmamglass/ProbioticsAndWomensHealth): Thiamine metabolism
Organism: Acinetobacter parvus DSM 16617 = CIP 108168
10 reactions and 13 genes.
The model file names no subsystems; reactions are grouped by the subsystem or pathway that their identifiers have in BiGG, VMH, KEGG or MetaCyc, so a group may be only a fragment of its pathway.
The model names genes by KEGG entries, such as ads:FPL17_10115. These are probably homologs, not this organism's own genes.

- Toxopyrimidine + ATP ⇌ ADP + H+ + 4-Amino-5-phosphomethyl-2-methylpyrimidine in the cytosol. Hydroxymethylpyrimidine Kinase (Phosphorylating) (EC 2.7.1.49), encoded by ads:FPL17_10115.
- 4-Amino-5-phosphomethyl-2-methylpyrimidine + ATP ⇌ 4-Amino-2-methyl-5-diphosphomethylpyrimidine + ADP in the cytosol. Hydroxymethylpyrimidine Phosphokinase (EC 2.7.4.7), encoded by ads:FPL17_10115.
- H+ + 4-Methyl-5--2-phosphoethyl-thiazole + 4-Amino-2-methyl-5-diphosphomethylpyrimidine ⇌ PPi + Thiamine phosphate in the cytosol. Tmp-Ppase (EC 2.5.1.3), encoded by bmk:DM80_4066 or ads:FPL17_00695.
- Thiamine phosphate + ATP → TPP + ADP in the cytosol. ATP:thiamin-phosphate phosphotransferase (EC 2.7.4.16), encoded by ads:FPL17_14740 or ala:BFG52_16375.
- H2O + TPP ⇌ Phosphate + H+ + Thiamine phosphate in the cytosol. Thiamin Diphosphate Phosphohydrolase (EC 3.6.1.15), encoded by psuu:Psuf_007680 or ads:FPL17_11585.
- H2O + Thiamine phosphate → Thiamin + Phosphate + H+ in the cytosol. Rxnqt-4191.D (EC 3.1.3.-, 3.1.3.100, 3.1.3.2), encoded by psuu:Psuf_007680 or llm:llmg_1854 or ads:FPL17_11585.
- 4-Methyl-5--2-hydroxyethyl-thiazole + ATP ⇌ 4-Methyl-5--2-phosphoethyl-thiazole + ADP + H+ in the cytosol. Hydroxyethylthiazole Kinase (EC 2.7.1.50), encoded by ahl:AHTJS_06560.
- Pyruvate + H+ + Glyceraldehyde3-phosphate → 1-deoxy-D-xylulose5-phosphate + CO2 in the cytosol. 1-Deoxy-D-Xylulose-5-Phosphate Synthase (EC 2.2.1.7), encoded by ahl:AHTJS_01920.
- Toxopyrimidine + 4-Methyl-5--2-hydroxyethyl-thiazole → H2O + Thiamin in the cytosol. Thiamin Hydrolase (EC 3.5.99.2), encoded by ads:FPL17_15315 or meku:HUW50_17710.
- Glycine → Iminoglycine + 2 H+ in the cytosol. glycine oxidase (EC 1.4.3.19), encoded by ads:FPL17_09705.

Genes: ads:FPL17_14740, ala:BFG52_16375, ads:FPL17_10115, psuu:Psuf_007680, llm:llmg_1854, ads:FPL17_11585, ahl:AHTJS_06560, bmk:DM80_4066, ads:FPL17_00695, ahl:AHTJS_01920, ads:FPL17_15315, meku:HUW50_17710, ads:FPL17_09705